PlantCoreMetabolism v2.0.0 (corihart/Thesis_code): inosine-5'-phosphatebiosynthesisI
Organism: an organism or community that the file does not name
4 reactions.

reaction | equation | compartment | EC | gene rule | PMID
SAICARSYN-RXN:Phosphoribosylaminoimidazole-succinocarboxamide synthetase | 0.1 aATP + L-ASPARTATE + 0.88 PHOSPHORIBOSYL-CARBOXY-AMINOIMIDAZOLE + 0.9 ATP + 0.12 aPHOSPHORIBOSYL-CARBOXY-AMINOIMIDAZOLE -> P-RIBOSYL-4-SUCCCARB-AMINOIMIDAZOLE + 0.2 aADP + Pi + 0.8 ADP + 1.02 H+ | plastid | 6.3.2.6 | - | -
AICARSYN-RXN:Adenylosuccinate lyase | P-RIBOSYL-4-SUCCCARB-AMINOIMIDAZOLE -> Fumarate + AICAR | plastid | 4.3.2.2 | - | -
AICARTRANSFORM-RXN:Phosphoribosylaminoimidazolecarboxamide formyltransferase | 10-FORMYL-THF + AICAR -> Tetrahydrofolate + PHOSPHORIBOSYL-FORMAMIDO-CARBOXAMIDE | plastid | 2.1.2.3 | - | -
IMPCYCLOHYDROLASE-RXN:NIL | PHOSPHORIBOSYL-FORMAMIDO-CARBOXAMIDE -> H2O + IMP | plastid | 3.5.4.10 | - | -